De Novo Triacylglycerol Biosynthesis TG(20:0/i-21:0/16:0) (PW142520)

Organism: Mus musculus
Category: Metabolic
Propagated by homology from PW035238

Description:
A triglyceride (TG, triacylglycerol, TAG, or triacylglyceride) is an ester derived from glycerol and three fatty acids. Triglycerides are the main constituents of body fat in humans and other animals, as well as vegetable fat. They are also present in the blood to enable the bidirectional transference of adipose fat and blood glucose from the liver, and are a major component of human skin oils. (Wikipedia) De novo biosynthesis of triglycerides is also known as the phosphatidic acid pathway, and it is mainly associated with the liver and adipose tissue. All membrane-localized enzymes are coloured dark green in the image. First, dihydroxyacetone phosphate (or glycerone phosphate) from glycolysis is used by the cytosolic enzyme glycerol-3-phosphate dehydrogenase [NAD(+)] to synthesize sn-glycerol 3-phosphate. Second, the mitochondrial outer membrane enzyme glycerol-3-phosphate acyltransferase esterifies an acyl-group to the sn-1 position of sn-glycerol 3-phosphate to form 1-acyl-sn-glycerol 3-phosphate (lysophosphatidic acid or LPA). The next three steps are localized to the endoplasmic reticulum membrane. The enzyme 1-acyl-sn-glycerol-3-phosphate acyltransferase converts LPA into phosphatidic acid (1,2-diacyl-sn-glycerol 3-phosphate) by esterifying an acyl-group to the sn-2 position of the glycerol backbone. Next, magnesium-dependent phosphatidate phosphatase catalyzes the conversion of phosphatidic acid into diacylglycerol. Last, the enzyme diacylglycerol O-acyltransferase synthesizes triacylglycerol from diacylglycerol and a fatty acyl-CoA.

Reactions among these elements:
1. Dihydroxyacetone phosphate + NADH => Glycerol 3-phosphate + NAD; enzyme: Glycerol-3-phosphate dehydrogenase [NAD(+)], cytoplasmic (Gpd1)
2. Eicosanoyl-CoA + Glycerol 3-phosphate => Coenzyme A + LysoPA(20:0/0:0); enzyme: Glycerol-3-phosphate acyltransferase (Gpam)
3. LysoPA(20:0/0:0) + Isoheneicosanoyl-CoA => Coenzyme A + PA(20:0/i-21:0); enzyme: 1-Acyl-sn-glycerol-3-phosphate acyltransferase (Agpat2)
4. PA(20:0/i-21:0) + Water => DG(20:0/i-21:0/0:0) + Phosphate; enzyme: Phosphatidate phosphatase (Lpin1)

Proteins:
Glycerol-3-phosphate dehydrogenase [NAD(+)], cytoplasmic (Gpd1, P13707); Glycerol-3-phosphate dehydrogenase [NAD(+)], cytoplasmic (Gpd1, Q5DTS5); Glycerol-3-phosphate acyltransferase; 1-acyl-sn-glycerol-3-phosphate acyltransferase

Genes in the diagram:
Gpam, Agpat1, Lpin1, Dgat1

Metabolites:
Coenzyme A; DG(20:0/i-21:0/0:0); Dihydroxyacetone phosphate; Eicosanoyl-CoA; Glycerol 3-phosphate; Hydrogen Ion; Isoheneicosanoyl-CoA; LysoPA(20:0/0:0); NAD; NADH; PA(20:0/i-21:0); Phosphate; TG(20:0/i-21:0/16:0); Water